AGORA2 Staphylococcus aureus subsp aureus 21342: Purine catabolism
Organism: Staphylococcus aureus subsp aureus 21342
10 reactions and 9 genes.

1. 5aizc decarboxylase (5AIZCDC), EC 4.1.1.21
   5-amino-1-(5-phospho-D-ribosyl)imidazole-4-carboxylate + H+ -> 5-amino-1-(5-phospho-D-ribosyl)imidazole + CO2  (cytosol)
   Genes: (SA21342_RS16750 and SA21342_RS16755) or SA21342_RS16755 or SA21342_RS16750
   MetaNetX MNXR81638

2. adenosine hydrolase (ADNUC), EC 3.2.2.8
   Adenosine + H2O -> Adenine + D-ribose  (cytosol)
   Genes: SA21342_RS14660
   MetaNetX MNXR68287

3. Purine-Nucleoside Phosphorylase (Deoxyadenosine) (PUNP2), EC 2.4.2.1
   2-deoxyadenosine + phosphate <-> 2-Deoxy-D-ribose 1-phosphate + Adenine  (cytosol)
   Genes: SA21342_RS05410 or SA21342_RS07460
   Rhea 27745; KEGG R02557; MetaNetX MNXR103344

4. Purine-Nucleoside Phosphorylase (Deoxyguanosine) (PUNP4), EC 2.4.2.1, 2.4.2.4
   Deoxyguanosine + phosphate <-> 2-Deoxy-D-ribose 1-phosphate + Guanine  (cytosol)
   Genes: SA21342_RS07460 or SA21342_RS05410
   Rhea 27741; KEGG R01969; MetaNetX MNXR103346

5. Purine-Nucleoside Phosphorylase (Deoxyinosine) (PUNP6), EC 2.4.2.1, 2.4.2.4
   Deoxyinosine + phosphate <-> 2-Deoxy-D-ribose 1-phosphate + Hypoxanthine  (cytosol)
   Genes: SA21342_RS07460 or SA21342_RS05410
   Rhea 27753; KEGG R02748; MetaNetX MNXR103348

6. Purine-Nucleoside Phosphorylase (Inosine) (PUNP5), EC 2.4.2.1, 2.4.2.15
   Inosine + phosphate <-> Hypoxanthine + alpha-D-Ribose 1-phosphate  (cytosol)
   Genes: SA21342_RS05410 or SA21342_RS07460
   Rhea 27649; KEGG R01863; MetaNetX MNXR103347

7. Purine-Nucleoside Phosphorylase (Guanosine) (PUNP3), EC 2.4.2.1, 2.4.2.15
   Guanosine + phosphate <-> Guanine + alpha-D-Ribose 1-phosphate  (cytosol)
   Genes: SA21342_RS07460 or SA21342_RS05410
   Rhea 13236; KEGG R02147; MetaNetX MNXR103345

8. 5-Nucleotidase (IMP) (NTD11), EC 3.1.3.5, 3.1.3.99
   H2O + IMP -> Inosine + phosphate  (cytosol)
   Genes: SA21342_RS12055
   Rhea 27721; KEGG R01126; MetaNetX MNXR102030

9. xanthine phosphoribosyltransferase (XPPT), EC 2.4.2.22, 2.4.2.8
   5-Phospho-alpha-D-ribose 1-diphosphate + Xanthine -> Diphosphate + Xanthosine 5-phosphate  (cytosol)
   Genes: 904772.3.2092.peg
   KEGG R02142; MetaNetX MNXR105243

10. Xanthine phosphoribosyltransferase, reversible (XPPTr), EC 2.4.2.22, 2.4.2.8
   Diphosphate + Xanthosine 5-phosphate <-> 5-Phospho-alpha-D-ribose 1-diphosphate + Xanthine  (cytosol)
   Genes: SA21342_RS11600 or SA21342_RS14735
   MetaNetX MNXR70076

Genes: SA21342_RS16750, SA21342_RS16755, SA21342_RS14660, SA21342_RS12055, SA21342_RS05410, SA21342_RS07460, 904772.3.2092.peg, SA21342_RS11600, SA21342_RS14735